One subsystem of KBase model GCF_000196675.1, a genome-scale metabolic model of Pseudonocardia benzenivorans CB1190: 4 reactions and 7 genes.
The model file names no subsystems; reactions are grouped by the subsystem or pathway that their identifiers have in BiGG, VMH, KEGG or MetaCyc, so a group may be only a fragment of its pathway.

reaction | equation | compartment | EC | gene rule | PMID
(2R)-O-phospho-3-sulfolactate sulfo-lyase | Phosphoenolpyruvate + Sulfite => (2R)-Phosphosulfolactate | cytosol | 4.4.1.19 | PSED_RS31295 and PSED_RS08115 | -
ATP:D-fructose-6-phosphate 1-phosphotransferase | ATP + D-fructose-6-phosphate <=> ADP + H+ + D-fructose-1,6-bisphosphate | cytosol | 2.7.1.11 | PSED_RS08245 | -
D-Fructose-1,6-bisphosphate 1-phosphohydrolase | H2O + D-fructose-1,6-bisphosphate => Phosphate + D-fructose-6-phosphate | cytosol | 3.1.3.11 | PSED_RS04845 or PSED_RS07105 | -
D-fructose-1,6-bisphosphate D-glyceraldehyde-3-phosphate-lyase (glycerone-phosphate-forming) | D-fructose-1,6-bisphosphate <=> Glycerone-phosphate + Glyceraldehyde3-phosphate | cytosol | 4.1.2.13 | PSED_RS32455 or PSED_RS31100 | -

Genes: PSED_RS08245, PSED_RS04845, PSED_RS07105, PSED_RS32455, PSED_RS31100, PSED_RS31295, PSED_RS08115

Subsystem: Methane metabolism